Cardiolipin Biosynthesis CL(a-13:0/i-16:0/i-19:0/a-25:0) (SMP0046783, PW047689)

Organism: Homo sapiens
Category: Disease

Description
Cardiolipin (CL) is an important component of the inner mitochondrial membrane where it constitutes about 20% of the total lipid composition. It is essential for the optimal function of numerous enzymes that are involved in mitochondrial energy metabolism. (Wikipedia) Cardiolipin biosynthesis occurs mainly in the mitochondria, but there also exists an alternative synthesis route for CDP-diacylglycerol that takes place in the endoplasmic reticulum. This second route may supplement this pathway. All membrane-localized enzymes are coloured dark green in the image. First, dihydroxyacetone phosphate (or glycerone phosphate) from glycolysis is used by the cytosolic enzyme glycerol-3-phosphate dehydrogenase [NAD(+)] to synthesize sn-glycerol 3-phosphate. Second, the mitochondrial outer membrane enzyme glycerol-3-phosphate acyltransferase esterifies an acyl-group to the sn-1 position of sn-glycerol 3-phosphate to form 1-acyl-sn-glycerol 3-phosphate (lysophosphatidic acid or LPA). Third, the enzyme 1-acyl-sn-glycerol-3-phosphate acyltransferase converts LPA into phosphatidic acid (PA or 1,2-diacyl-sn-glycerol 3-phosphate) by esterifying an acyl-group to the sn-2 position of the glycerol backbone. PA is then transferred to the inner mitochondrial membrane to continue cardiolipin synthesis. Fourth, magnesium-dependent phosphatidate cytidylyltransferase catalyzes the conversion of PA into CDP-diacylglycerol. Fifth, CDP-diacylglycerol--glycerol-3-phosphate 3-phosphatidyltransferase synthesizes phosphatidylglycerophosphate (PGP). Sixth, phosphatidylglycerophosphatase and protein-tyrosine phosphatase dephosphorylates PGP to form phosphatidylglycerol (PG). Last, cardiolipin synthase catalyzes the synthesis of cardiolipin by transferring a phosphatidyl group from a second CDP-diacylglycerol to PG. It requires a divalent metal cation cofactor. Newly synthesized cardiolipins undergo remodeling, a process carried out by the enzyme tafazzin. A mutated tafazzin gene disrupts this post-synthetic remodeling and causes Barth syndrome (BTHS), an X-linked human disease (PMID: 16973164). BTHS patients seem to lack acyl specificity and consequently, many potential cardiolipin species can exist (PMID: 16226238).

Reactions
1. NADH + Dihydroxyacetone phosphate + Hydrogen Ion => NAD + Glycerol 3-phosphate; enzyme: Glycerol-3-phosphate dehydrogenase [NAD(+)], cytoplasmic (GPD1)
2. Anteisotridecanoyl-CoA + Glycerol 3-phosphate => Coenzyme A + LPA(a-13:0/0:0); enzyme: Glycerol-3-phosphate acyltransferase 1, mitochondrial (GPAM)
3. Isohexadecanoyl-CoA + LPA(a-13:0/0:0) => Coenzyme A + PA(a-13:0/i-16:0); enzyme: 1-acyl-sn-glycerol-3-phosphate acyltransferase epsilon (AGPAT5)
4. Cytidine triphosphate + PA(a-13:0/i-16:0) => CDP-DG(a-13:0/i-16:0) + Pyrophosphate; enzyme: Phosphatidate cytidylyltransferase 2 (CDS2); EC 2.7.7.41
5. CDP-DG(a-13:0/i-16:0) + Glycerol 3-phosphate => Cytidine monophosphate + PGP(a-13:0/i-16:0); enzyme: CDP-diacylglycerol--glycerol-3-phosphate 3-phosphatidyltransferase, mitochondrial (PGS1); EC 2.7.8.5
6. Water + PGP(a-13:0/i-16:0) => Phosphate + PG(a-13:0/i-16:0); enzyme: Phosphatidylglycerophosphatase and protein-tyrosine phosphatase 1 (PTPMT1)
7. CDP-DG(i-19:0/a-25:0) + PG(a-13:0/i-16:0) => Cytidine monophosphate + CL(a-13:0/i-16:0/i-19:0/a-25:0); enzyme: Cardiolipin synthase (CRLS1)

Linked pathways
Glycolysis via Dihydroxyacetone phosphate

Proteins
Phosphatidate cytidylyltransferase 2 (CDS2, O95674); Cardiolipin synthase (CRLS1, Q9UJA2); CDP-diacylglycerol--glycerol-3-phosphate 3-phosphatidyltransferase, mitochondrial (PGS1, Q32NB8); Glycerol-3-phosphate acyltransferase 1, mitochondrial (GPAM, Q9HCL2); Glycerol-3-phosphate dehydrogenase [NAD(+)], cytoplasmic (GPD1, P21695); Phosphatidylglycerophosphatase and protein-tyrosine phosphatase 1 (PTPMT1, Q8WUK0); 1-acyl-sn-glycerol-3-phosphate acyltransferase epsilon (AGPAT5, Q9NUQ2)

Metabolites
Anteisotridecanoyl-CoA; CDP-DG(a-13:0/i-16:0); CDP-DG(i-19:0/a-25:0); CL(a-13:0/i-16:0/i-19:0/a-25:0); Coenzyme A; Cytidine monophosphate; Cytidine triphosphate; Dihydroxyacetone phosphate; Glycerol 3-phosphate; Hydrogen Ion; Isohexadecanoyl-CoA; LPA(a-13:0/0:0); NAD; NADH; PA(a-13:0/i-16:0); PG(a-13:0/i-16:0); PGP(a-13:0/i-16:0); Phosphate; Pyrophosphate; Water

References
PMID 16678169, PMID 21173190, PMID 22409430, PMID 18238778, PMID 16460752, PMID 24549054, PMID 7772607, PMID 14702039, PMID 17974005